One subsystem of iGD1575 (diCenzo-GC/Tn-Core), a genome-scale metabolic model of an organism or community that the file does not name: 5 reactions and 17 genes.
The model file names no subsystems; reactions are grouped by the subsystem or pathway that their identifiers have in BiGG, VMH, KEGG or MetaCyc, so a group may be only a fragment of its pathway.

1. Glycerol:NAD+ oxidoreductase, EC 1.1.1.6
   NAD + Glycerol <-> H+ + NADH + Glycerone  (cytosol)
   Genes: smc02038
   Note: PROTEIN_ASSOCIATION:gldA;KEGG_RID:R01034;PROTEIN_CLASS:1.1.1.6

2. ATP:glycerone phosphotransferase, EC 2.7.1.29
   ATP + Glycerone <-> ADP + Glycerone-phosphate  (cytosol)
   Genes: smb20767 or (smb20307 or smb20313) or (smb20314 or smb20312)
   Note: PROTEIN_ASSOCIATION:(dak or (smb20307 or smb20313) or (smb20314 or smb20312));KEGG_RID:R01011;PROTEIN_CLASS:2.7.1.29

3. Glycerol:NAD+ oxidoreductase, EC 1.1.1.-, 1.1.1.1, 1.1.1.21
   NAD + Glycerol <-> H+ + NADH + D-Glyceraldehyde  (cytosol)
   Genes: smc00105 or smc00680 or smc01816 or smc03929 or sma1296 or smc04270 or sma0263 or smc01582
   Note: PROTEIN_ASSOCIATION:(smc00105 or smc00680 or smc01816 or smc03929 or adhA1 or smc04270 or sma0263 or smc01582);KEGG_RID:R01036;PROTEIN_CLASS:1.1.1.1

4. D-Glyceraldehyde:NAD+ oxidoreductase, EC 1.2.1.3
   H2O + NAD + D-Glyceraldehyde -> 2 H+ + NADH + Glycerate  (cytosol)
   Genes: sma0796 or sma0220
   Note: PROTEIN_ASSOCIATION:(sma0796 or sma0220);KEGG_RID:R01752;PROTEIN_CLASS:1.2.1.3

5. ATP:glycerol 3-phosphotransferase, EC 2.7.1.30
   ATP + Glycerol <-> ADP + Glycerol-3-phosphate  (cytosol)
   Genes: smb21009
   Note: PROTEIN_ASSOCIATION:glpK;KEGG_RID:R00847;PROTEIN_CLASS:2.7.1.30

Subsystem: Glycerolipid metabolism